One subsystem of AGORA2 Bacteroides finegoldii DSM 17565, a genome-scale metabolic model of Bacteroides finegoldii DSM 17565, version 2.01: 3 reactions and 5 genes.

1. Oxaloacetate Decarboxylase, EC 1.1.1.38, 1.1.1.40, 4.1.1.-, 4.1.1.3
   H+ + Oxaloacetate -> CO2 + Pyruvate  (cytosol)
   Genes: 483215.6.peg.3374 or (483215.6.peg.4009 and 483215.6.peg.4010 and 483215.6.peg.4011)

2. Isocitrate:NADP+ Oxidoreductase (Decarboxylating) Ec:1.1.1.42
   Isocitrate + NADP+ <-> oxalatosuccinate(3-) + H+ + NADPH  (cytosol)
   Genes: 483215.6.peg.1544

3. Oxalosuccinate:NADP+ Oxidoreductase (Decarboxylating) Ec:1.1.1.42
   oxalatosuccinate(3-) + H+ -> 2-Oxoglutarate + CO2  (cytosol)
   Genes: 483215.6.peg.1544

Genes: 483215.6.peg.3374, 483215.6.peg.4009, 483215.6.peg.4010, 483215.6.peg.4011, 483215.6.peg.1544

Subsystem: Unassigned